Shigella dysenteriae M131649 SEED model (ModelSEED/ProjectNotebooks): Beta-Glucoside Metabolism
Organism: Shigella dysenteriae M131649
3 reactions and 6 genes.

- H2O + Arbutin-6P ⇌ Quinol + beta-D-Glucose 6-phosphate in the cytosol. Arbutin 6-phosphate glucohydrolase (EC 3.2.1.86), encoded by peg.3368 or peg.3369 or peg.3779 or peg.5507 or peg.5508.
- H2O + Salicin-6P ⇌ beta-D-Glucose 6-phosphate + Saligenin in the cytosol. Salicin 6-phosphate glucohydrolase (EC 3.2.1.86), encoded by peg.3368 or peg.3369 or peg.3779 or peg.5507 or peg.5508.
- H2O + CELB ⇌ 2 beta-D-Glucose in the cytosol. beta-D-Glucoside glucohydrolase (EC 3.2.1.21), encoded by peg.2480.

Genes: peg.3368, peg.3369, peg.3779, peg.5507, peg.5508, peg.2480